One subsystem of PlantCoreMetabolism v1.3.0 (cropsinsilico/ODE_FBA_Photosynthesis2021), a genome-scale metabolic model of an organism or community that the file does not name: 16 reactions and 36 genes.

- FRUCTOSE-16-DIPHOSPHATE ⇌ DIHYDROXY-ACETONE-PHOSPHATE + Glyceraldehyde3-phosphate in the plastid. F16ALDOLASE-RXN:Fructose-bisphosphate aldolase (EC 4.1.2.13), encoded by Glyma.11G111100 or Glyma.04G008300 or Glyma.12G153000 or Glyma.12G037400.
- Glyceraldehyde3-phosphate ⇌ DIHYDROXY-ACETONE-PHOSPHATE in the plastid. TRIOSEPISOMERIZATION-RXN:Triosephosphate isomerase (EC 5.3.1.1), encoded by Glyma.13G146200 or Glyma.03G185800 or Glyma.10G059500 or Glyma.19G186000.
- Glyceraldehyde3-phosphate + D-SEDOHEPTULOSE-7-P ⇌ RIBOSE_5P + XYLULOSE-5-PHOSPHATE in the plastid. 1TRANSKETO-RXN:Transketolase (EC 2.2.1.1), encoded by Glyma.10G293500 or Glyma.20G243500 or Glyma.11G118700.
- RIBOSE_5P ⇌ RIBULOSE-5P in the plastid. RIB5PISOM-RXN:Ribose 5-phosphate epimerase (EC 5.3.1.6), encoded by Glyma.15G136200 or Glyma.08G214700 or Glyma.19G243800.
- RIBULOSE-5P ⇌ XYLULOSE-5-PHOSPHATE in the plastid. RIBULP3EPIM-RXN:ribulose phosphate 3-epimerase (EC 5.1.3.1), encoded by Glyma.05G025300 or Glyma.17G101700.
- ERYTHROSE-4P + XYLULOSE-5-PHOSPHATE ⇌ Glyceraldehyde3-phosphate + FRUCTOSE-6P in the plastid. 2TRANSKETO-RXN:Transketolase (EC 2.2.1.1), no gene assigned.
- Glyceraldehyde3-phosphate + D-SEDOHEPTULOSE-7-P ⇌ FRUCTOSE-6P + ERYTHROSE-4P in the plastid. TRANSALDOL-RXN:Transaldolase (EC 2.2.1.2), encoded by Glyma.17G138600 or Glyma.18G139200 or Glyma.18G299100 or Glyma.15G205300 or Glyma.08G277700 or Glyma.20G243500 or Glyma.10G293500.
- Pi + NAD + Glyceraldehyde3-phosphate ⇌ H+ + 1,3-Bisphospho-D-glycerate + NADH in the plastid. GAPOXNPHOSPHN-RXN:Glyceraldehyde 3-phosphate dehydrogenase (phosphorylating) (EC 1.2.1.12), encoded by Glyma.04G015900 or Glyma.03G092700 or Glyma.16G150200 or Glyma.09G099700.
- 0.9 ATP + 0.1 H+ + 0.1 aATP + 3-Phosphoglycerate ⇌ 1,3-Bisphospho-D-glycerate + 0.8 ADP + 0.2 aADP in the plastid. PHOSGLYPHOS-RXN:Phosphoglycerate kinase (EC 2.7.2.3), no gene assigned.
- FRUCTOSE-16-DIPHOSPHATE ⇌ DIHYDROXY-ACETONE-PHOSPHATE + Glyceraldehyde3-phosphate in the cytoplasm. F16ALDOLASE-RXN:Fructose-bisphosphate aldolase (EC 4.1.2.13), encoded by Glyma.07G103000.
- Glyceraldehyde3-phosphate ⇌ DIHYDROXY-ACETONE-PHOSPHATE in the cytoplasm. TRIOSEPISOMERIZATION-RXN:Triosephosphate isomerase (EC 5.3.1.1), no gene assigned.
- 0.7 Pi + Glyceraldehyde3-phosphate + NAD + 0.3 aPi ⇌ NADH + 1,3-Bisphospho-D-glycerate + 1.3 H+ in the cytoplasm. GAPOXNPHOSPHN-RXN:Glyceraldehyde 3-phosphate dehydrogenase (phosphorylating) (EC 1.2.1.12), encoded by Glyma.16G150200.
- 0.35 aATP + 0.15 H+ + 0.65 ATP + 3-Phosphoglycerate ⇌ 0.5 aADP + 0.5 ADP + 1,3-Bisphospho-D-glycerate in the cytoplasm. PHOSGLYPHOS-RXN:Phosphoglycerate kinase (EC 2.7.2.3), encoded by Glyma.13G045400 or Glyma.19G049700.
- RIBULOSE-5P ⇌ XYLULOSE-5-PHOSPHATE in the cytoplasm. RIBULP3EPIM-RXN:ribulose phosphate 3-epimerase (EC 5.1.3.1), no gene assigned.
- H2O + FRUCTOSE-16-DIPHOSPHATE + 0.3 H+ → 0.7 Pi + 0.3 aPi + FRUCTOSE-6P in the cytoplasm. F16BDEPHOS-RXN:Fructose-bisphosphatase (EC 3.1.3.11), encoded by Glyma.15G050100 or Glyma.08G182300 or Glyma.20G166400 or Glyma.10G225400.
- H2O + FRUCTOSE-16-DIPHOSPHATE → Pi + FRUCTOSE-6P in the plastid. F16BDEPHOS-RXN:Fructose-bisphosphatase (EC 3.1.3.11), encoded by Glyma.07G182300 or Glyma.07G142700 or Glyma.18G193600 or Glyma.08G067500.

Genes: Glyma.11G111100, Glyma.04G008300, Glyma.12G153000, Glyma.12G037400, Glyma.07G103000, Glyma.10G293500, Glyma.20G243500, Glyma.11G118700, Glyma.05G025300, Glyma.17G101700, Glyma.13G146200, Glyma.03G185800, Glyma.10G059500, Glyma.19G186000, Glyma.15G050100, Glyma.08G182300, Glyma.20G166400, Glyma.10G225400, Glyma.07G182300, Glyma.07G142700, Glyma.18G193600, Glyma.08G067500, Glyma.16G150200, Glyma.04G015900, Glyma.03G092700, Glyma.09G099700, Glyma.17G138600, Glyma.18G139200, Glyma.18G299100, Glyma.15G205300, Glyma.08G277700, Glyma.15G136200, Glyma.08G214700, Glyma.19G243800, Glyma.13G045400, Glyma.19G049700

Subsystem: formaldehydeassimilationIII(dihydroxyacetonecycle)